Pathway: Biotin metabolism - Enterobacter roggenkampii 35734
KEGG pathway ecls00780
Organism: Enterobacter roggenkampii 35734 (Prokaryotes > Bacteria > Enterobacteria > Enterobacter)
Derived from the reference map by orthology, which does not show that the pathway is active here.
Class: Metabolism > Metabolism of cofactors and vitamins

Biotin (vitamin H or vitamin B7) is the essential cofactor of biotin-dependent carboxylases, such as pyruvate carboxylase and acetyl-CoA carboxylase. Mammals cannot synthesize biotin, while in bacteria, fungi, and plants it is synthesized from pimelate thioester through different pathways. In E. coli and many organisms, pimelate thioester is derived from malonyl-ACP. The pathway starts with the methylation to malonyl-ACP methyl ester, followed by the fatty acid chain elongation cycle to form pimeloyl-ACP methyl ester, which is then demethylated to form pimeloyl-ACP. Pimeloyl-ACP is converted to biotin through the final four steps in the biotin bicyclic ring assembly, which are conserved among biotin-producing organisms. In B. subtilis, biotin is derived from pimeloyl-ACP formed by oxidative cleavage of long-chain acyl-ACPs. Some bacteria synthesize biotin from pimeloyl-CoA derived from pimelate. Biotin is covalently attached to biotin-dependent carboxylase by biotin protein ligase, also known as holocarboxylase synthase in mammals, to form an active holocarboxylase. After degradation of the biotinylated carboxylase into biocytin, it is further degraded by biotinidase to release free biotin, which is recycled in holocarboxylase synthesis. Biotin is catabolized by beta-oxidation of the valeric acid side chain or oxidation of sulfur in the heterocyclic ring.

[Pimeloyl-ACP biosynthesis, BioC-BioH pathway, malonyl-ACP => pimeloyl-ACP (module M00572, complete in this genome)]
1) Malonyl-[acyl-carrier protein] => Malonyl-[acp] methyl ester. S-Adenosyl-L-methionine + Malonyl-[acyl-carrier protein] <=> S-Adenosyl-L-homocysteine + Malonyl-[acp] methyl ester (R09543, EC 2.1.1.197). Catalysed by malonyl-CoA O-methyltransferase: LI67_007555.
2) Malonyl-[acp] methyl ester => 3-Ketoglutaryl-[acp] methyl ester. Malonyl-[acp] methyl ester + Malonyl-[acyl-carrier protein] <=> 3-Ketoglutaryl-[acp] methyl ester + CO2 + Acyl-carrier protein (R10115, EC 2.3.1.179, 2.3.1.41). Catalysed by 3-oxoacyl-[acyl-carrier-protein] synthase I: LI67_016800, LI67_022780; 3-oxoacyl-[acyl-carrier-protein] synthase II: LI67_009645, LI67_022795.
3) 3-Ketoglutaryl-[acp] methyl ester => 3-Hydroxyglutaryl-[acp] methyl ester. 3-Ketoglutaryl-[acp] methyl ester + NADPH + H+ <=> 3-Hydroxyglutaryl-[acp] methyl ester + NADP+ (R10116, EC 1.1.1.100). Catalysed by 3-oxoacyl-[acyl-carrier protein] reductase: LI67_006815, fabG (LI67_009635), fabG (LI67_022790).
4) 3-Hydroxyglutaryl-[acp] methyl ester => Enoylglutaryl-[acp] methyl ester. 3-Hydroxyglutaryl-[acp] methyl ester <=> Enoylglutaryl-[acp] methyl ester + H2O (R10117, EC 4.2.1.59). Catalysed by 3-hydroxyacyl-[acyl-carrier-protein] dehydratase: LI67_005055.
5) Enoylglutaryl-[acp] methyl ester => Glutaryl-[acp] methyl ester. Enoylglutaryl-[acp] methyl ester + NADPH + H+ <=> Glutaryl-[acp] methyl ester + NADP+ (R10118, EC 1.3.1.10). Catalysed by enoyl-[acyl-carrier protein] reductase I: LI67_013460.
6) Glutaryl-[acp] methyl ester => 3-Ketopimeloyl-[acp] methyl ester. Glutaryl-[acp] methyl ester + Malonyl-[acyl-carrier protein] <=> 3-Ketopimeloyl-[acp] methyl ester + CO2 + Acyl-carrier protein (R10119, EC 2.3.1.179, 2.3.1.41). Catalysed by 3-oxoacyl-[acyl-carrier-protein] synthase I: LI67_016800, LI67_022780; 3-oxoacyl-[acyl-carrier-protein] synthase II: LI67_009645, LI67_022795.
7) 3-Ketopimeloyl-[acp] methyl ester => 3-Hydroxypimeloyl-[acp] methyl ester. 3-Ketopimeloyl-[acp] methyl ester + NADPH + H+ <=> 3-Hydroxypimeloyl-[acp] methyl ester + NADP+ (R10120, EC 1.1.1.100). Catalysed by 3-oxoacyl-[acyl-carrier protein] reductase: LI67_006815, fabG.
8) 3-Hydroxypimeloyl-[acp] methyl ester => Enoylpimeloyl-[acp] methyl ester. 3-Hydroxypimeloyl-[acp] methyl ester <=> Enoylpimeloyl-[acp] methyl ester + H2O (R10121, EC 4.2.1.59). Catalysed by 3-hydroxyacyl-[acyl-carrier-protein] dehydratase: LI67_005055.
9) Enoylpimeloyl-[acp] methyl ester => Pimeloyl-[acyl-carrier protein] methyl ester. Enoylpimeloyl-[acp] methyl ester + NADPH + H+ <=> Pimeloyl-[acyl-carrier protein] methyl ester + NADP+ (R10122, EC 1.3.1.10). Catalysed by enoyl-[acyl-carrier protein] reductase I: LI67_013460.
10) Pimeloyl-[acyl-carrier protein] methyl ester => Pimeloyl-[acyl-carrier protein]. Pimeloyl-[acyl-carrier protein] methyl ester + H2O <=> Pimeloyl-[acyl-carrier protein] + Methanol (R09725, EC 3.1.1.85). Catalysed by pimeloyl-[acyl-carrier protein] methyl ester esterase: LI67_022580.

[Biotin biosynthesis, pimeloyl-ACP/CoA => biotin (module M00123, complete in this genome)]
1) Pimeloyl-[acyl-carrier protein] => 8-Amino-7-oxononanoate. Pimeloyl-[acyl-carrier protein] + L-Alanine <=> 8-Amino-7-oxononanoate + Acyl-carrier protein + CO2 (R10124, EC 2.3.1.47). Catalysed by 8-amino-7-oxononanoate synthase: LI67_007550.
2) New starting compound: Pimeloyl-CoA => 8-Amino-7-oxononanoate. Pimeloyl-CoA + L-Alanine <=> 8-Amino-7-oxononanoate + CoA + CO2 (R03210, EC 2.3.1.47). Catalysed by 8-amino-7-oxononanoate synthase: LI67_007550.
3) 8-Amino-7-oxononanoate => 7,8-Diaminononanoate. S-Adenosyl-L-methionine + 8-Amino-7-oxononanoate <=> S-Adenosyl-4-methylthio-2-oxobutanoate + 7,8-Diaminononanoate (R03231, EC 2.6.1.62). Catalysed by adenosylmethionine---8-amino-7-oxononanoate aminotransferase: LI67_007540.
4) 7,8-Diaminononanoate => Dethiobiotin. ATP + 7,8-Diaminononanoate + CO2 <=> ADP + Orthophosphate + Dethiobiotin (R03182, EC 6.3.3.3). Catalysed by dethiobiotin synthetase: bioD (LI67_007560), LI67_011125.
5) Dethiobiotin => Biotin. Dethiobiotin + Sulfur donor + 2 S-Adenosyl-L-methionine + 2 e- + 2 H+ <=> Biotin + 2 L-Methionine + 2 5'-Deoxyadenosine (R01078, EC 2.8.1.6). Catalysed by biotin synthase: LI67_007545.

[Further reactions]
* 8-Amino-7-(carboxyamino)nonanoate => Dethiobiotin. 8-Amino-7-(carboxyamino)nonanoate + ATP <=> Dethiobiotin + ADP + Orthophosphate (R12934, EC 6.3.3.3). Catalysed by dethiobiotin synthetase: bioD, LI67_011125.
* Biotin => Biotinyl-5'-AMP. ATP + Biotin <=> Diphosphate + Biotinyl-5'-AMP (R01074, EC 6.3.4.15). Catalysed by BirA family transcriptional regulator, biotin operon repressor / biotin---[acetyl-CoA-carboxylase] ligase: LI67_023235.
* Biotinyl-5'-AMP => Holo-[carboxylase]. Biotinyl-5'-AMP + Apo-[carboxylase] <=> AMP + Holo-[carboxylase] (R05145, EC 6.3.4.15). Catalysed by BirA family transcriptional regulator, biotin operon repressor / biotin---[acetyl-CoA-carboxylase] ligase: LI67_023235.
* Biotin sulfoxide => Biotin. Biotin sulfoxide + NADPH + H+ <=> Biotin + NADP+ + H2O (R10127, EC 1.-.-.-). Catalysed by biotin/methionine sulfoxide reductase: LI67_001860.

[Compounds on the reference map, across all species]
L-Lysine; Urea; Biotin; 7,8-Diaminononanoate; Pimeloyl-CoA; 8-Amino-7-oxononanoate; Malonyl-[acyl-carrier protein]; Biotinyl-CoA; Dethiobiotin; Pimelate; Biocytin; Biotinyl-5'-AMP; Holo-[carboxylase]; Malonyl-[acp] methyl ester; Pimeloyl-[acyl-carrier protein]; Pimeloyl-[acyl-carrier protein] methyl ester; 3-Ketoglutaryl-[acp] methyl ester; 3-Hydroxyglutaryl-[acp] methyl ester; Enoylglutaryl-[acp] methyl ester; Glutaryl-[acp] methyl ester; 3-Ketopimeloyl-[acp] methyl ester; 3-Hydroxypimeloyl-[acp] methyl ester; Enoylpimeloyl-[acp] methyl ester; Bisnorbiotin; Tetranorbiotin; Biotin sulfoxide; Biotin sulfone; Long-chain acyl-[acyl-carrier protein]; 8-Amino-7-(carboxyamino)nonanoate

[Modules complete in this genome]
* Biotin biosynthesis, pimeloyl-ACP/CoA => biotin (M00123)
* Pimeloyl-ACP biosynthesis, BioC-BioH pathway, malonyl-ACP => pimeloyl-ACP (M00572)

[Related pathways]
* Fatty acid biosynthesis; Lysine degradation
